Bifidobacterium longum DJO10A (maitevs/proyecto_redes): genome-scale metabolic model of Bifidobacterium longum DJO10A
File Bifidobacterium_longum_DJO10A_AGORA2_v2.01.xml in the GitHub repository maitevs/proyecto_redes.

The model has 1984 reactions, 1686 metabolites and 534 genes. Metabolites by compartment: cytosol 1183, extracellular 503.
The model file names no subsystems; reactions are grouped by the subsystem or pathway that their identifiers have in BiGG, VMH, KEGG or MetaCyc, so a group may be only a fragment of its pathway.

Subsystems (reactions, genes):
- Exchange and demand reactions: 513, 0
- Transport, extracellular: 415, 31
- Drug metabolism: 172, 4
- Glycerophospholipid metabolism: 108, 8
- Cofactor and Prosthetic Group Biosynthesis: 78, 39
- Transport: 72, 54
- Fatty acid synthesis: 63, 5
- Cell Envelope Biosynthesis: 51, 20
- Alternate Carbon Metabolism: 43, 35
- Nucleotide Salvage Pathway: 38, 21
- Purine and Pyrimidine Biosynthesis: 22, 27
- Valine, leucine, and isoleucine metabolism: 21, 13
- Arginine and proline metabolism: 20, 20
- Glycolysis / Gluconeogenesis: 18, 19
- Cell wall biosynthesis: 17, 2
- Tyrosine, Tryptophan, and Phenylalanine Metabolism: 15, 15
- Peptide metabolism: 15, 3
- Pentose phosphate pathway: 14, 12
- Nucleotide interconversion: 13, 3
- Histidine metabolism: 12, 11
- Threonine and Lysine Metabolism: 12, 13
- Citric Acid Cycle: 11, 7
- Reactions with no subsystem: 10, 8
- Methionine and cysteine metabolism: 10, 11
- Exchange/demand reaction: 10, 102
- Pyruvate metabolism: 10, 11
- Folate Metabolism: 10, 7
- Membrane Lipid Metabolism: 10, 1
- Methionine Metabolism: 9, 10
- Plant polysaccharide degradation: 8, 6
- Starch and sucrose metabolism: 8, 7
- Bile acid metabolism: 8, 0
- Oxidative Phosphorylation: 7, 8
- Alanine and Aspartate Metabolism: 6, 11
- Fructose and mannose metabolism: 6, 4
- Terpenoid backbone biosynthesis: 6, 3
- Glutamate metabolism: 5, 5
- Aminosugar metabolism: 5, 2
- Cysteine Metabolism: 4, 5
- Ubiquinone and other terpenoid-quinone biosynthesis: 4, 2
- Galactose metabolism: 4, 4
- NAD Metabolism: 4, 7
- Peptidoglycan Metabolism: 4, 4
- Glycine, serine, alanine, and threonine metabolism: 4, 6
- Thiamine metabolism: 3, 2
- TETRAHYDROBIOPTERIN METABOLISM: 3, 1
- Vitamins and Cofactor Biosynthesis: 3, 0
- Valine, leucine and isoleucine degradation: 3, 1
- Amino Acid Metabolism: 3, 6
- ATP-driven transport: 3, 2
- Nucleotide Metabolism: 3, 4
- Glycine and Serine Metabolism: 3, 3
- Phenylalanine metabolism: 2, 1
- Purine synthesis: 2, 2
- Pentose and glucuronate interconversions: 2, 2
- Aminosugars metabolism: 2, 3
- Respiration: 2, 9
- Teichoic acid biosynthesis: 2, 1
- Lipopolysaccharide biosynthesis: 2, 2
- Amino acids and related molecules: 2, 2
- Tyrosine metabolism: 2, 1
- Phenylalanine, tyrosine and tryptophan biosynthesis: 2, 4
- Biotin metabolism: 2, 2
- Folate biosynthesis: 2, 2
- COA SYNTHESIS: 2, 3
- Anaplerotic Reactions: 2, 1
- Inositol phosphate metabolism: 2, 1
- Methane metabolism: 1, 1
- PEP-dependent transporter: 1, 1
- beta-Alanine metabolism: 1, 1
- Energy Production and Conversion: 1, 2
- Alternate Carbon: 1, 1
- Pyruvate Met: 1, 1
- One carbon pool by folate: 1, 1
- Purine metabolism: 1, 2
- Pyrimidine catabolism: 1, 1
- UREA CYCLE: 1, 0
- Heme synthesis: 1, 0
- Porphyrin and chlorophyll metabolism: 1, 1
- Cholesterol metabolism: 1, 1
- Peptidoglycan biosynthesis: 1, 2
- Alternate Carbon and Nitrogen source, Dipeptide Metabolism: 1, 3
- Nitrogen metabolism: 1, 1
- Lysine metabolism: 1, 0
- Nucleotides and nucleic acids: 1, 1
- Pyrimidine synthesis: 1, 1
- CoA Biosynthesis: 1, 0
- Cofactor and Prosthetic Group Metabolism: 1, 1
- Sulfur metabolism: 1, 1
- Nicotinate and nicotinamide metabolism: 1, 1
- Purine catabolism: 1, 2
- Fatty Acid Degradation: 1, 4
- Fatty acid activation: 1, 4
- Glyoxylate and dicarboxylate metabolism: 1, 1
- Vitamin B2 metabolism: 1, 2
- ORN transport: 1, 1
- LIPOATE METABOLISM: 1, 1
- Propanoate metabolism: 1, 4
- Membrane bioenergetics: 1, 1
- Tryptophan metabolism: 1, 1
- Heparan sulfate degradation: 1, 2
- Vitamin B6 metabolism: 1, 0

Biomass reaction Biomass0: 0.0030965 10-Formyltetrahydrofolate + 0.0030965 2-Demethylmenaquinone 8 + 0.0030965 5-Methyltetrahydrofolate + 0.0030965 Acyl carrier protein + 0.025011 Peptidoglycan polymer (n subunits) + 0.0030965 Adenosylcobalamin + 0.42793 L-alanine + 0.0030965 S-Adenosyl-L-methionine + 0.2467 L-arginine + 0.20083 L-asparagine + 0.20083 L-aspartate + 40.1102 ATP-energy + 0.0030965 Calcium(2+) + 0.0030965 Chloride + 0.010648 Cardiolipin (tetraoctadecanoyl, n-C18:0) + 0.010648 Cardiolipin (14-methyl-hexadecanoyl, anteiso-C17) + 0.010648 Cardiolipin (15-methyl-hexadecanoyl, iso-C17) + 0.0030965 Coenzyme A + 0.0030965 Co2+ + 0.084104 CTP + 0.0030965 Cu2+ + 0.076146 L-cysteine + 0.016021 DATP + 0.016021 DCTP + 0.016021 DGTP + DNA replication + 0.016021 DTTP + 0.0030965 Flavin adenine dinucleotide oxidized + 0.0030965 Fe2+ + 0.0030965 Fe3+ + 0.21909 L-glutamine + 0.21909 L-glutamate + 0.50987 Glycine + 0.001806 Glycerol teichoic acid (n=45), linked, unsubstituted + 0.001806 Glycerol teichoic acid (n=45), linked,-D-ala substituted + 0.001806 Glycerol teichoic acid (n=45), linked, glucose substituted + 0.0030965 Reduced glutathione + 0.13541 GTP + 35.5403 Water + 0.079264 L-histidine + 0.2418 L-isoleucine + 0.0030965 Potassium + 0.37539 L-leucine + 0.28544 L-lysine + 0.1278 L-methionine + 0.0030965 Magnesium (Mg2+) + 0.0030965 Mn2+ + 0.0030965 Menaquinone 8 + 0.0030965 Nicotinamide adenine dinucleotide + 0.0030965 Nicotinamide adenine dinucleotide phosphate + 0.010648 pe180 + 0.010648 peai17 + 0.010648 pei17 + 0.010648 pg180 + 0.010648 Phosphatidylglycerol (14-methyl-hexadecanoyl, anteiso-C17) + 0.010648 Phosphatidylglycerol (15-methyl-hexadecanoyl, iso-C17) + 0.15452 L-phenylalanine + 0.0030965 Protoheme + 0.18435 L-proline + Protein biosynthesis + 0.0030965 Putrescine + 0.0030965 Pyridoxal 5-phosphate + 0.0030965 Ubiquinone-8 + 0.0030965 Riboflavin + RNA transcription + 0.17946 L-serine + 0.0030965 Siroheme + 0.0030965 Sulfate + 0.0030965 Spermidine + 0.001885 Minor teichoic acid (acetylgalactosamine glucose phosphate, n=30) + 0.0030965 5,6,7,8-Tetrahydrofolate + 0.0030965 Thiamine diphosphate + 0.21107 L-threonine + 0.047202 L-tryptophan + 0.12068 L-tyrosine + 0.025011 Undecaprenyl diphosphate + 0.090832 UTP + 0.35223 L-valine + 0.0030965 Zinc => 0.025011 Peptidoglycan polymer (n-1 subunits) + 40 ADP + 0.0030965 Apoprotein [Acyl Carrier Protein] + Produced biomass + 0.0030965 Cobinamide + 0.0030965 5,6-Dimethylbenzimidazole + 40 Proton + 39.9969 Hydrogenphosphate + 0.4846 Diphosphate